One subsystem of Leptospira_interrogans_serovar_Lai_str._56601_SEED_model (yw595/SEED), a genome-scale metabolic model of Leptospira interrogans serovar Lai str. 56601: 3 reactions and 4 genes.

reaction | equation | compartment | EC | gene rule | PMID
(S)-Malate:NADP+ oxidoreductase(oxaloacetate-decarboxylating) | NADP + L-Malate → NADPH + CO2 + Pyruvate | cytosol | 1.1.1.39 | peg.181 | -
ATP:pyruvate O2-phosphotransferase | ATP + Pyruvate ⇌ ADP + Phosphoenolpyruvate | cytosol | 2.7.1.40 | (peg.2923) or (peg.4713) | -
ATP:oxaloacetate carboxy-lyase (transphosphorylating) | ATP + Oxaloacetate + H+ → ADP + CO2 + Phosphoenolpyruvate | cytosol | 4.1.1.49 | peg.251 | -

Subsystem: Pyruvate metabolism I: anaplerotic reactions, PEP